Cardiolipin Biosynthesis CL(16:0/18:1(9Z)/18:3(9Z,12Z,15Z)/20:4(8Z,11Z,14Z,17Z)) (SMP0083675, PW084693)

Organism: Caenorhabditis elegans
Category: Metabolic

Summary
Cardiolipin (CL) is an important component of the inner mitochondrial membrane where it constitutes about 20% of the total lipid composition. It is essential for the optimal function of numerous enzymes that are involved in mitochondrial energy metabolism (Wikipedia). Cardiolipin biosynthesis occurs mainly in the mitochondria, but there also exists an alternative synthesis route for CDP-diacylglycerol that takes place in the endoplasmic reticulum. This second route may supplement this pathway. All membrane-localized enzymes are coloured dark green in the image. First, dihydroxyacetone phosphate (or glycerone phosphate) from glycolysis is used by the cytosolic enzyme glycerol-3-phosphate dehydrogenase [NAD(+)] to synthesize sn-glycerol 3-phosphate. Second, the mitochondrial outer membrane enzyme glycerol-3-phosphate acyltransferase esterifies an acyl-group to the sn-1 position of sn-glycerol 3-phosphate to form 1-acyl-sn-glycerol 3-phosphate (lysophosphatidic acid or LPA). Third, the enzyme 1-acyl-sn-glycerol-3-phosphate acyltransferase converts LPA into phosphatidic acid (PA or 1,2-diacyl-sn-glycerol 3-phosphate) by esterifying an acyl-group to the sn-2 position of the glycerol backbone. PA is then transferred to the inner mitochondrial membrane to continue cardiolipin synthesis. Fourth, magnesium-dependent phosphatidate cytidylyltransferase catalyzes the conversion of PA into CDP-diacylglycerol. Fifth, CDP-diacylglycerol--glycerol-3-phosphate 3-phosphatidyltransferase synthesizes phosphatidylglycerophosphate (PGP). Sixth, phosphatidylglycerophosphatase and protein-tyrosine phosphatase dephosphorylates PGP to form phosphatidylglycerol (PG). Last, cardiolipin synthase catalyzes the synthesis of cardiolipin by transferring a phosphatidyl group from a second CDP-diacylglycerol to PG.

Steps
1. NADH + Dihydroxyacetone phosphate + Hydrogen Ion => NAD + Glycerol 3-phosphate; catalysed by Glycerol-3-phosphate dehydrogenase [NAD(+)], cytoplasmic (gpdh-2)
2. Palmityl-CoA + Glycerol 3-phosphate => Coenzyme A + LPA(16:0/0:0); catalysed by Probable glycerol-3-phosphate acyltransferase, mitochondrial (acl-6)
3. Oleoyl-CoA + LPA(16:0/0:0) => Coenzyme A + PA(16:0/18:1(9Z)); catalysed by Putative 1-acyl-sn-glycerol-3-phosphate acyltransferase acl-1 (acl-1)
4. Transport: PA(16:0/18:1(9Z)) [Mitochondrial Outer Membrane] => PA(16:0/18:1(9Z)) [Mitochondrial Inner Membrane]
5. PA(16:0/18:1(9Z)) + Cytidine triphosphate => CDP-DG(16:0/18:1(9Z)) + Pyrophosphate; catalysed by Phosphatidate cytidylyltransferase (cdgs-1); EC 2.7.7.41
6. CDP-DG(16:0/18:1(9Z)) + Glycerol 3-phosphate => Cytidine monophosphate + PGP(16:0/18:1(9Z)); catalysed by CDP-diacylglycerol--glycerol-3-phosphate 3-phosphatidyltransferase (pgs-1); EC 2.7.8.5
7. Water + PGP(16:0/18:1(9Z)) => PG(16:0/18:1(9Z)) + Phosphate; catalysed by Uncharacterized protein (F13D11.3)
8. CDP-DG(18:3(9Z,12Z,15Z)/20:4(8Z,11Z,14Z,17Z)) + PG(16:0/18:1(9Z)) => Cytidine monophosphate + CL(16:0/18:1(9Z)/18:3(9Z,12Z,15Z)/20:4(8Z,11Z,14Z,17Z)); catalysed by Probable cardiolipin synthase (CMP-forming) (crls-1)

Linked pathways
Glycolysis via Dihydroxyacetone phosphate

Proteins
Probable glycerol-3-phosphate dehydrogenase 2 (gpdh-2, P34517); Probable cardiolipin synthase (CMP-forming) (crls-1, O01916); Uncharacterized protein (F13D11.3, Q19388); CDP-diacylglycerol--glycerol-3-phosphate 3-phosphatidyltransferase (pgs-1, Q9BL79); Phosphatidate cytidylyltransferase (cdgs-1, P53439); Putative 1-acyl-sn-glycerol-3-phosphate acyltransferase acl-1 (acl-1, Q93841); Probable glycerol-3-phosphate acyltransferase, mitochondrial (acl-6, Q22949)

Metabolites
CDP-DG(16:0/18:1(9Z)); CDP-DG(18:3(9Z,12Z,15Z)/20:4(8Z,11Z,14Z,17Z)); CL(16:0/18:1(9Z)/18:3(9Z,12Z,15Z)/20:4(8Z,11Z,14Z,17Z)); Coenzyme A; Cytidine monophosphate; Cytidine triphosphate; Dihydroxyacetone phosphate; Glycerol 3-phosphate; Hydrogen Ion; LPA(16:0/0:0); NAD; NADH; Oleoyl-CoA; PA(16:0/18:1(9Z)); PG(16:0/18:1(9Z)); PGP(16:0/18:1(9Z)); Palmityl-CoA; Phosphate; Pyrophosphate; Water